Generic genome-scale metabolic model of Homo sapiens (saracardoso/Metabolic_Models): Retinol metabolism
Organism: Homo sapiens
62 reactions and 99 genes.

- NADP+ + retinol → H+ + NADPH + retinal in the endoplasmic reticulum. NADP-Retinol Dehydrogenase (EC 1.1.1.300), encoded by RDH11 or DHRS9 or RDH8 or RDH10 or RDH12 or DHRS3.
- H2O + NAD+ + retinal → 2 H+ + NADH + retinoate in the endoplasmic reticulum. Retinal:NAD+ Oxidoreductase (EC 1.2.1.36), encoded by ALDH1A2 or ALDH1A1.
- H+ + NADPH + O2 + retinoate → 18-hydroxy-all-trans-retinoate + H2O + NADP+ in the endoplasmic reticulum. HMR_6658 (EC 1.14.14.1), encoded by CYP3A43 or CYP2D6 or CYP3A5 or CYP2C18 or CYP2E1 or CYP2J2 or CYP19A1 or CYP1B1 or CYP2C9 or CYP2C8 or CYP1A1 or CYP1A2 or CYP4B1 or CYP2U1 or CYP3A4 or CYP3A7 or CYP2C19 or CYP2S1 or CYP4F11 or CYP4Z1 or CYP4F12 or CYP4X1 or CYP4F8 or CYP2B6 or CYP2F1 or CYP2A13 or CYP2A7 or CYP2A6. PMID 12091498, 10823918.
- 9-cis-retinoate ⇌ retinoate in the endoplasmic reticulum. HMR_6660, no gene assigned. PMID 9647871.
- 13-cis-retinoate ⇌ retinoate in the endoplasmic reticulum. HMR_6662, no gene assigned. PMID 9647871.
- 13-cis-retinal + H2O + NAD+ ⇌ 2 H+ + NADH + retinoate in the endoplasmic reticulum. HMR_6674 (EC 1.2.1.36), encoded by ALDH1A2 or ALDH1A1. PMID 10559215.
- H+ + NADPH + O2 + retinoate → 4-hydroxy-all-trans-retinoate + H2O + NADP+ in the endoplasmic reticulum. HMR_6701 (EC 1.14.-.-), encoded by CYP26A1.
- 4-hydroxy-all-trans-retinoate + H+ + NADPH + O2 → 4-oxo-all-trans-retinoate + 2 H2O + NADP+ in the endoplasmic reticulum. HMR_6703 (EC 1.14.-.-), encoded by CYP26B1.
- retinoate + UDP-glucuronate → retinoyl-glucuronide + UDP in the endoplasmic reticulum. HMR_8713 (EC 2.4.1.17), encoded by UGT1A1 or UGT1A8 or UGT1A10.
- H+ + NADPH + O2 + retinal → 4-OH-retinal + H2O + NADP+ in the endoplasmic reticulum. HMR_6649 (EC 1.14.14.1), encoded by CYP1A2. PMID 9647871.
- retinal → 9-cis-retinal in the endoplasmic reticulum. HMR_6650, encoded by RBP2 or RBP1. PMID 9647871.
- 9-cis-retinal + H2O + NAD+ ⇌ 9-cis-retinoate + 2 H+ + NADH in the endoplasmic reticulum. HMR_6652 (EC 1.2.1.36), encoded by ALDH1A2 or ALDH1A1. PMID 11007799, 11279029, 10559215.
- 9-cis-retinoate + NADPH + O2 → 4-oxo-9-cis-retinoate + H+ + H2O + NADP+ in the endoplasmic reticulum. HMR_6665 (EC 1.14.-.-), encoded by CYP26B1. PMID 12091498, 10823918.
- 4-oxo-9-cis-retinoate + UDP-glucuronate → 4-oxo-9-cis-retinoyl-beta-glucuronide + UDP in the endoplasmic reticulum. HMR_6669 (EC 2.4.1.17), encoded by UGT2B10 or UGT2A3 or UGT2B28 or UGT3A1 or UGT2B4 or UGT1A6 or UGT3A2 or UGT2B7 or UGT2A1 or UGT2B15 or UGT2B17 or UGT2B11 or UGT1A5 or UGT1A9 or UGT1A1 or UGT1A8 or UGT1A10 or UGT1A3 or UGT1A7 or UGT1A4. PMID 8295481.
- 9-cis-retinal + H+ + NADPH + O2 → 4-OH-9-cis-retinal + H2O + NADP+ in the endoplasmic reticulum. HMR_6654 (EC 1.14.14.1), encoded by CYP1A2. PMID 9647871.
- 4-OH-9-cis-retinal + H+ + NADPH + O2 → 4-oxo-9-cis-retinal + 2 H2O + NADP+ in the endoplasmic reticulum. HMR_6656 (EC 1.14.14.1), encoded by CYP1A2.
- 13-cis-retinal ⇌ retinal in the endoplasmic reticulum. HMR_6673, no gene assigned. PMID 9647871.
- NAD+ + retinol → H+ + NADH + retinal in the endoplasmic reticulum. Alcohol Dehydrogenase (EC 1.1.1.1, 1.1.1.105), encoded by HSD17B6 or RDH5 or ADHFE1 or SDR16C5 or ADH6 or ADH1A or ADH7 or ADH1B or ADH5 or ADH4 or ADH1C.
- H2O + retinyl-ester → H+ + retinol + fatty acid pool in the cytosol. HMR_6636 (EC 3.1.1.1, 3.1.1.3), encoded by PNPLA4 or LIPE or PNPLA3 or LIPG or AADAC or DAGLA or RBP4 or CES5A or DAGLB or LIPC or CEL or CES3 or CES2 or PNLIP or PNPLA2 or LIPF or PNLIPRP1 or CES1 or PNLIPRP3 or PNLIPRP2.
- NADP+ + retinol → H+ + NADPH + retinal in the cytosol. HMR_6630 (EC 1.1.1.300), encoded by RDH11 or DHRS9 or RDH8 or RDH10 or RDH12 or DHRS3.
- H2O + NAD+ + retinal → 2 H+ + NADH + retinoate in the cytosol. HMR_6646 (EC 1.2.1.36), encoded by ALDH1A2 or ALDH1A1.
- H+ + NADPH + O2 + retinoate → 18-hydroxy-all-trans-retinoate + H2O + NADP+ in the cytosol. HMR_6657 (EC 1.14.14.1), encoded by CYP3A43 or CYP2D6 or CYP3A5 or CYP2C18 or CYP2E1 or CYP2J2 or CYP19A1 or CYP1B1 or CYP2C9 or CYP2C8 or CYP1A1 or CYP1A2 or CYP4B1 or CYP2U1 or CYP3A4 or CYP3A7 or CYP2C19 or CYP2S1 or CYP4F11 or CYP4Z1 or CYP4F12 or CYP4X1 or CYP4F8 or CYP2B6 or CYP2F1 or CYP2A13 or CYP2A7 or CYP2A6. PMID 12091498, 10823918.
- 9-cis-retinoate ⇌ retinoate in the cytosol. HMR_6659, no gene assigned. PMID 9647871.
- 13-cis-retinoate ⇌ retinoate in the cytosol. HMR_6661, encoded by GSTM1. PMID 9647871.
- H+ + NADPH + O2 + retinoate → 4-hydroxy-all-trans-retinoate + H2O + NADP+ in the cytosol. HMR_6700 (EC 1.14.-.-), encoded by CYP26A1.
- 4-hydroxy-all-trans-retinoate + H+ + NADPH + O2 → 4-oxo-all-trans-retinoate + 2 H2O + NADP+ in the cytosol. HMR_6702 (EC 1.14.-.-), encoded by CYP26B1.
- 2 H+ + NADPH + retinoate ⇌ H2O + NADP+ + retinal in the cytosol. HMR_8698, no gene assigned.
- H+ + NADPH + O2 + retinal → 4-OH-retinal + H2O + NADP+ in the cytosol. HMR_6648 (EC 1.14.14.1), encoded by CYP1A2. PMID 9647871.
- retinal → 11-cis-retinal in the cytosol. HMR_6651, encoded by RBP2 or RBP1.
- 11-cis-retinal + H+ + NADH ⇌ 11-cis-retinol + NAD+ in the cytosol. HMR_6638 (EC 1.1.1.105), encoded by HSD17B6 or RDH5 or RDH16 or RLBP1 or DHRS4 or SDR16C5 or DHRS4L2 or RBP3.
- 11-cis-retinal + H+ + NADPH ⇌ 11-cis-retinol + NADP+ in the cytosol. HMR_8709 (EC 1.1.1.105), encoded by HSD17B6 or RDH5 or RDH16 or RLBP1 or DHRS4 or SDR16C5 or DHRS4L2 or RBP3.
- 11-cis-retinol ⇌ retinol in the cytosol. HMR_8711, no gene assigned.
- NAD+ + retinol → H+ + NADH + retinal in the cytosol. HMR_6631 (EC 1.1.1.1, 1.1.1.105), encoded by HSD17B6 or RDH5 or ADHFE1 or SDR16C5 or ADH6 or ADH1A or ADH7 or ADH1B or ADH5 or ADH4 or ADH1C.
- 13-cis-retinal ⇌ retinal in the cytosol. HMR 6672, no gene assigned. PMID 9647871.
- APE + H+ + H2O ⇌ PE-LD pool + retinal in the cytosol. HMR_6690, no gene assigned.
- A2PE-H2 + H2O ⇌ APE + H+ + retinal in the cytosol. HMR_6691, no gene assigned.
- 9-cis-retinal ⇌ retinal in the cytosol. HMR_8702, no gene assigned.
- NADPH + O2 + retinol → 4-oxoretinol + H+ + H2O + NADP+ in the cytosol. HMR_6634 (EC 1.14.-.-), encoded by CYP26A1.
- H+ + NADPH + O2 + retinol → 4-hydroxyvitamin A1 + H2O + NADP+ in the cytosol. HMR_6641 (EC 1.14.-.-), encoded by CYP26B1. PMID 9581846.
- retinol → 9-cis-retinol in the cytosol. HMR_6643, encoded by RBP2 or RBP1.
- 9-cis-retinal + H+ + NADH ⇌ 9-cis-retinol + NAD+ in the cytosol. HMR_6644 (EC 1.1.1.105), encoded by HSD17B6 or RDH5 or RDH16 or RLBP1 or DHRS4 or SDR16C5 or DHRS4L2 or RBP3.
- retinol → 13-cis-retinol in the cytosol. HMR_6645, encoded by RBP2 or RBP1.
- 13-cis-retinal + H+ + NADH ⇌ 13-cis-retinol + NAD+ in the cytosol. HMR_8710 (EC 1.1.1.315), encoded by RDH5.
- H+ + NADPH + O2 + retinoate → 4-hydroxyretinoic acid + H2O + NADP+ in the cytosol. HMR_8700, encoded by CYP2J2 or CYP2C9 or CYP2C8.
- H2O + retinyl-ester → 11-cis-retinol + H+ + fatty acid pool in the cytosol. HMR_6637 (EC 3.1.1.64), encoded by RPE65.
- H+ + NADPH + O2 + retinol → 4-hydroxyvitamin A1 + H2O + NADP+ in the endoplasmic reticulum. HMR_6642 (EC 1.14.-.-), encoded by CYP26B1. PMID 9581846.
- 4-OH-9-cis-retinal + H+ + NADPH + O2 → 4-oxo-9-cis-retinal + 2 H2O + NADP+ in the cytosol. HMR_6655 (EC 1.14.14.1), encoded by CYP1A2.
- 9-cis-retinoate + NADPH + O2 → 4-oxo-9-cis-retinoate + H+ + H2O + NADP+ in the cytosol. HMR_6664 (EC 1.14.-.-), encoded by CYP26B1. PMID 12091498, 10823918.
- 4-oxo-9-cis-retinoate + UDP-glucuronate ⇌ 4-oxo-9-cis-retinoyl-beta-glucuronide + UDP in the cytosol. HMR_6668 (EC 2.4.1.17), encoded by UGT2B10 or UGT2A3 or UGT2B28 or UGT3A1 or UGT2B4 or UGT1A6 or UGT3A2 or UGT2B7 or UGT2A1 or UGT2B15 or UGT2B17 or UGT2B11 or UGT1A5 or UGT1A9 or UGT1A1 or UGT1A8 or UGT1A10 or UGT1A3 or UGT1A7 or UGT1A4. PMID 8295481.
- 13-cis-retinal + H2O + NAD+ ⇌ 13-cis-retinoate + 2 H+ + NADH in the cytosol. HMR_6675 (EC 1.2.1.36), encoded by ALDH1A2 or ALDH1A1. PMID 10559215, 11007799.
- 13-cis-retinoate + UDP-glucuronate → 13-cis-retinoyl-glucuronide + UDP in the cytosol. HMR_6679 (EC 2.4.1.17), encoded by UGT2B10 or UGT2A3 or UGT2B28 or UGT3A1 or UGT2B4 or UGT1A6 or UGT3A2 or UGT2B7 or UGT2A1 or UGT2B15 or UGT2B17 or UGT2B11 or UGT1A5 or UGT1A9 or UGT1A1 or UGT1A8 or UGT1A10 or UGT1A3 or UGT1A7 or UGT1A4. PMID 10702251.
- 13-cis-retinoate + H+ + NADPH + O2 → 5,8-epoxy-13-cis-retinoate + H2O + NADP+ in the cytosol. HMR_6687 (EC 1.14.-.-), encoded by CYP26B1. PMID 11221542.
- 13-cis-retinal + H2O + NADP+ ⇌ 13-cis-retinoate + 2 H+ + NADPH in the cytosol. HMR_8699, no gene assigned.
- 13-cis-retinal + H2O + NAD+ ⇌ 13-cis-retinoate + 2 H+ + NADH in the endoplasmic reticulum. HMR_6676 (EC 1.2.1.36), encoded by ALDH1A2 or ALDH1A1. PMID 10559215, 11007799.
- 13-cis-retinoate + UDP-glucuronate → 13-cis-retinoyl-beta-D-glucuronide + UDP in the endoplasmic reticulum. HMR_6680 (EC 2.4.1.17), encoded by UGT2B10 or UGT2A3 or UGT2B28 or UGT3A1 or UGT2B4 or UGT1A6 or UGT3A2 or UGT2B7 or UGT2A1 or UGT2B15 or UGT2B17 or UGT2B11 or UGT1A5 or UGT1A9 or UGT1A1 or UGT1A8 or UGT1A10 or UGT1A3 or UGT1A7 or UGT1A4. PMID 10702251.
- 13-cis-retinoate + H+ + NADPH + O2 → 4-oxo-13-cis-retinoate + H2O + NADP+ in the endoplasmic reticulum. HMR_6682 (EC 1.14.-.-), encoded by CYP26B1. PMID 12091498, 10823918.
- 13-cis-retinoate + UDP-glucuronate → 13-cis-retinoyl-glucuronide + UDP in the endoplasmic reticulum. HMR_8717 (EC 2.4.1.17), encoded by UGT1A1 or UGT1A8 or UGT1A10.
- 13-cis-retinal + H+ + NADPH + O2 → 4-OH-13-cis-retinal + H2O + NADP+ in the cytosol. HMR_6677 (EC 1.14.-.-), encoded by CYP26A1. PMID 9647871.
- 13-cis-retinal + H+ + NADPH + O2 → 4-OH-13-cis-retinal + H2O + NADP+ in the endoplasmic reticulum. HMR_6678 (EC 1.14.-.-), encoded by CYP26A1. PMID 9647871.
- A2PE-H2 + FAD ⇌ A2PE + FADH2 in the cytosol. HMR_6692, no gene assigned.
- A2PE + H2O ⇌ H+ + N-retinylidene-N-retinylethanolamine + phosphatidate-LD-PE pool in the cytosol. HMR_6693, no gene assigned.
- beta-carotene + O2 → 2 retinal in the cytosol. HMR_8697 (EC 3.1.6.14), encoded by BCO1.

Genes: RDH11, DHRS9, RDH8, RDH10, RDH12, DHRS3, HSD17B6, RDH5, ADHFE1, SDR16C5, ADH6, ADH1A, ADH7, ADH1B, ADH5, ADH4, ADH1C, CYP26A1, PNPLA4, LIPE, PNPLA3, LIPG, AADAC, DAGLA, RBP4, CES5A, DAGLB, LIPC, CEL, CES3, CES2, PNLIP, PNPLA2, LIPF, PNLIPRP1, CES1, PNLIPRP3, PNLIPRP2, RPE65, RDH16, RLBP1, DHRS4, DHRS4L2, RBP3, CYP26B1, RBP2, RBP1, ALDH1A2, ALDH1A1, CYP1A2, CYP3A43, CYP2D6, CYP3A5, CYP2C18, CYP2E1, CYP2J2, CYP19A1, CYP1B1, CYP2C9, CYP2C8, CYP1A1, CYP4B1, CYP2U1, CYP3A4, CYP3A7, CYP2C19, CYP2S1, CYP4F11, CYP4Z1, CYP4F12, CYP4X1, CYP4F8, CYP2B6, CYP2F1, CYP2A13, CYP2A7, CYP2A6, GSTM1, UGT2B10, UGT2A3, UGT2B28, UGT3A1, UGT2B4, UGT1A6, UGT3A2, UGT2B7, UGT2A1, UGT2B15, UGT2B17, UGT2B11, UGT1A5, UGT1A9, UGT1A1, UGT1A8, UGT1A10, UGT1A3, UGT1A7, UGT1A4, BCO1